Pathway: Biosynthesis of amino acids - Burkholderia sp. HB1
KEGG pathway buq01230
Organism: Burkholderia sp. HB1 (Prokaryotes > Bacteria > Betaproteobacteria > Burkholderia)
Projected from a reference pathway through KEGG orthologs, so not all of it need apply to this organism.
Class: Pathway map

Valine/isoleucine biosynthesis, pyruvate => valine / 2-oxobutanoate => isoleucine (module M00019, complete in this genome)
1) Pyruvate => (S)-2-Acetolactate. (S)-2-Acetolactate + CO2 <=> 2 Pyruvate (R00226, EC 2.2.1.6). Catalysed by acetolactate synthase I/II/III large subunit: AC233_04640, AC233_05300, AC233_10275, AC233_17590, AC233_20820, AC233_26405, AC233_32585; acetolactate synthase I/III small subunit: AC233_05305.
2) (S)-2-Acetolactate <=> 3-Hydroxy-3-methyl-2-oxobutanoic acid (R05071, EC 1.1.1.86). Catalysed by ketol-acid reductoisomerase: AC233_05310.
3) 3-Hydroxy-3-methyl-2-oxobutanoic acid => (R)-2,3-Dihydroxy-3-methylbutanoate. (R)-2,3-Dihydroxy-3-methylbutanoate + NADP+ <=> 3-Hydroxy-3-methyl-2-oxobutanoic acid + NADPH + H+ (R04440, EC 1.1.1.86). Catalysed by ketol-acid reductoisomerase: AC233_05310.
Alternative to steps 2-3: (S)-2-Acetolactate => (R)-2,3-Dihydroxy-3-methylbutanoate. (R)-2,3-Dihydroxy-3-methylbutanoate + NADP+ <=> (S)-2-Acetolactate + NADPH + H+ (R04439, EC 1.1.1.86). Catalysed by ketol-acid reductoisomerase: AC233_05310.
4) (R)-2,3-Dihydroxy-3-methylbutanoate => 3-Methyl-2-oxobutanoic acid. (R)-2,3-Dihydroxy-3-methylbutanoate <=> 3-Methyl-2-oxobutanoic acid + H2O (R04441, EC 4.2.1.9). Catalysed by dihydroxy-acid dehydratase: AC233_03685, AC233_30350.
5) 3-Methyl-2-oxobutanoic acid <=> L-Valine. L-Valine + 2-Oxoglutarate <=> 3-Methyl-2-oxobutanoic acid + L-Glutamate (R01214, EC 2.6.1.42). Catalysed by branched-chain amino acid aminotransferase: AC233_14900.
6) New starting compound: 2-Oxobutanoate => (S)-2-Aceto-2-hydroxybutanoate. Pyruvate + 2-Oxobutanoate <=> (S)-2-Aceto-2-hydroxybutanoate + CO2 (R08648, EC 2.2.1.6). Catalysed by acetolactate synthase I/II/III large subunit: AC233_04640, AC233_05300, AC233_10275, AC233_17590, AC233_20820, AC233_26405, AC233_32585; acetolactate synthase I/III small subunit: AC233_05305.
7) (S)-2-Aceto-2-hydroxybutanoate <=> (R)-3-Hydroxy-3-methyl-2-oxopentanoate (R05069, EC 1.1.1.86). Catalysed by ketol-acid reductoisomerase: AC233_05310.
8) (R)-3-Hydroxy-3-methyl-2-oxopentanoate => (R)-2,3-Dihydroxy-3-methylpentanoate. (R)-2,3-Dihydroxy-3-methylpentanoate + NADP+ <=> (R)-3-Hydroxy-3-methyl-2-oxopentanoate + NADPH + H+ (R05068, EC 1.1.1.86). Catalysed by ketol-acid reductoisomerase: AC233_05310.
9) (R)-2,3-Dihydroxy-3-methylpentanoate => (S)-3-Methyl-2-oxopentanoic acid. (R)-2,3-Dihydroxy-3-methylpentanoate <=> (S)-3-Methyl-2-oxopentanoic acid + H2O (R05070, EC 4.2.1.9). Catalysed by dihydroxy-acid dehydratase: AC233_03685, AC233_30350.
10) (S)-3-Methyl-2-oxopentanoic acid <=> L-Isoleucine. L-Isoleucine + 2-Oxoglutarate <=> (S)-3-Methyl-2-oxopentanoic acid + L-Glutamate (R02199, EC 2.6.1.42). Catalysed by branched-chain amino acid aminotransferase: AC233_14900.

Lysine biosynthesis, succinyl-DAP pathway, aspartate => lysine (module M00016, complete in this genome)
1) L-Aspartate => 4-Phospho-L-aspartate. ATP + L-Aspartate <=> ADP + 4-Phospho-L-aspartate (R00480, EC 2.7.2.4). Catalysed by aspartate kinase: AC233_11360.
2) 4-Phospho-L-aspartate => L-Aspartate 4-semialdehyde. L-Aspartate 4-semialdehyde + Orthophosphate + NADP+ <=> 4-Phospho-L-aspartate + NADPH + H+ (R02291, EC 1.2.1.11). Catalysed by aspartate-semialdehyde dehydrogenase: AC233_25440.
3) L-Aspartate 4-semialdehyde => (2S,4S)-4-Hydroxy-2,3,4,5-tetrahydrodipicolinate. L-Aspartate 4-semialdehyde + Pyruvate <=> (2S,4S)-4-Hydroxy-2,3,4,5-tetrahydrodipicolinate + H2O (R10147, EC 4.3.3.7). Catalysed by 4-hydroxy-tetrahydrodipicolinate synthase: AC233_11075, AC233_11575, AC233_23575, AC233_24940, AC233_27780.
4) (2S,4S)-4-Hydroxy-2,3,4,5-tetrahydrodipicolinate => 2,3,4,5-Tetrahydrodipicolinate. 2,3,4,5-Tetrahydrodipicolinate + NAD+ + H2O <=> (2S,4S)-4-Hydroxy-2,3,4,5-tetrahydrodipicolinate + NADH + H+ (R04198, EC 1.17.1.8). Catalysed by 4-hydroxy-tetrahydrodipicolinate reductase: AC233_15375. Alternatively: 2,3,4,5-Tetrahydrodipicolinate + NADP+ + H2O <=> (2S,4S)-4-Hydroxy-2,3,4,5-tetrahydrodipicolinate + NADPH + H+ (R04199, EC 1.17.1.8). Catalysed by 4-hydroxy-tetrahydrodipicolinate reductase: AC233_15375.
5) 2,3,4,5-Tetrahydrodipicolinate => N-Succinyl-2-L-amino-6-oxoheptanedioate. Succinyl-CoA + 2,3,4,5-Tetrahydrodipicolinate + H2O <=> CoA + N-Succinyl-2-L-amino-6-oxoheptanedioate (R04365, EC 2.3.1.117). Catalysed by 2,3,4,5-tetrahydropyridine-2,6-dicarboxylate N-succinyltransferase: AC233_09955.
6) N-Succinyl-2-L-amino-6-oxoheptanedioate => N-Succinyl-LL-2,6-diaminoheptanedioate. N-Succinyl-LL-2,6-diaminoheptanedioate + 2-Oxoglutarate <=> N-Succinyl-2-L-amino-6-oxoheptanedioate + L-Glutamate (R04475, EC 2.6.1.17). Catalysed by acetylornithine/N-succinyldiaminopimelate aminotransferase: argD (AC233_14165); N-succinyldiaminopimelate aminotransferase: AC233_09950.
7) N-Succinyl-LL-2,6-diaminoheptanedioate => LL-2,6-Diaminoheptanedioate. N-Succinyl-LL-2,6-diaminoheptanedioate + H2O <=> Succinate + LL-2,6-Diaminoheptanedioate (R02734, EC 3.5.1.18). Catalysed by succinyl-diaminopimelate desuccinylase: AC233_09965.
8) LL-2,6-Diaminoheptanedioate <=> meso-2,6-Diaminoheptanedioate (R02735, EC 5.1.1.7). Catalysed by diaminopimelate epimerase: AC233_00690.
9) meso-2,6-Diaminoheptanedioate => L-Lysine. meso-2,6-Diaminoheptanedioate <=> L-Lysine + CO2 (R00451, EC 4.1.1.20). Catalysed by diaminopimelate decarboxylase: AC233_16490.

Histidine biosynthesis, PRPP => histidine (module M00026, complete in this genome)
1) 5-Phospho-alpha-D-ribose 1-diphosphate => 1-(5-Phospho-D-ribosyl)-ATP. 1-(5-Phospho-D-ribosyl)-ATP + Diphosphate <=> ATP + 5-Phospho-alpha-D-ribose 1-diphosphate (R01071, EC 2.4.2.17). Catalysed by ATP phosphoribosyltransferase: hisG (AC233_16265); ATP phosphoribosyltransferase regulatory subunit: hisZ (AC233_11490).
2) 1-(5-Phospho-D-ribosyl)-ATP => Phosphoribosyl-AMP. 1-(5-Phospho-D-ribosyl)-ATP + H2O <=> Phosphoribosyl-AMP + Diphosphate (R04035, EC 3.6.1.31). Catalysed by phosphoribosyl-ATP pyrophosphohydrolase: AC233_16220.
3) Phosphoribosyl-AMP => 5-(5-Phospho-D-ribosylaminoformimino)-1-(5-phosphoribosyl)-imidazole-4-carboxamide. Phosphoribosyl-AMP + H2O <=> 5-(5-Phospho-D-ribosylaminoformimino)-1-(5-phosphoribosyl)-imidazole-4-carboxamide (R04037, EC 3.5.4.19). Catalysed by phosphoribosyl-AMP cyclohydrolase: AC233_16225.
4) 5-(5-Phospho-D-ribosylaminoformimino)-1-(5-phosphoribosyl)-imidazole-4-carboxamide <=> N-(5'-Phospho-D-1'-ribulosylformimino)-5-amino-1-(5''-phospho-D-ribosyl)-4-imidazolecarboxamide (R04640, EC 5.3.1.16). Catalysed by phosphoribosylformimino-5-aminoimidazole carboxamide ribotide isomerase: AC233_16235, AC233_22145.
5) N-(5'-Phospho-D-1'-ribulosylformimino)-5-amino-1-(5''-phospho-D-ribosyl)-4-imidazolecarboxamide => D-erythro-1-(Imidazol-4-yl)glycerol 3-phosphate. N-(5'-Phospho-D-1'-ribulosylformimino)-5-amino-1-(5''-phospho-D-ribosyl)-4-imidazolecarboxamide + L-Glutamine <=> D-erythro-1-(Imidazol-4-yl)glycerol 3-phosphate + 1-(5'-Phosphoribosyl)-5-amino-4-imidazolecarboxamide + L-Glutamate (R04558, EC 4.3.2.10). Catalysed by imidazole glycerol-phosphate synthase subunit HisF: AC233_16230; imidazole glycerol-phosphate synthase subunit HisH: hisH (AC233_16240).
6) D-erythro-1-(Imidazol-4-yl)glycerol 3-phosphate => 3-(Imidazol-4-yl)-2-oxopropyl phosphate. D-erythro-1-(Imidazol-4-yl)glycerol 3-phosphate <=> 3-(Imidazol-4-yl)-2-oxopropyl phosphate + H2O (R03457, EC 4.2.1.19). Catalysed by imidazoleglycerol-phosphate dehydratase: AC233_16250.
7) 3-(Imidazol-4-yl)-2-oxopropyl phosphate => L-Histidinol phosphate. L-Histidinol phosphate + 2-Oxoglutarate <=> 3-(Imidazol-4-yl)-2-oxopropyl phosphate + L-Glutamate (R03243, EC 2.6.1.9). Catalysed by histidinol-phosphate aminotransferase: AC233_01720, AC233_13515, AC233_16255.
8) L-Histidinol phosphate => L-Histidinol. L-Histidinol phosphate + H2O <=> L-Histidinol + Orthophosphate (R03013, EC 3.1.3.15). Catalysed by histidinol-phosphatase: AC233_01395, AC233_02525.
9) L-Histidinol => L-Histidinal. L-Histidinol + NAD+ <=> L-Histidinal + NADH + H+ (R03012, EC 1.1.1.23). Catalysed by histidinol dehydrogenase: AC233_16260.
10) L-Histidinal => L-Histidine. L-Histidinal + H2O + NAD+ <=> L-Histidine + NADH + H+ (R01163, EC 1.1.1.23). Catalysed by histidinol dehydrogenase: AC233_16260.

Shikimate pathway, phosphoenolpyruvate + erythrose-4P => chorismate (module M00022, complete in this genome)
1) Phosphoenolpyruvate + D-Erythrose 4-phosphate => 2-Dehydro-3-deoxy-D-arabino-heptonate 7-phosphate. Phosphoenolpyruvate + D-Erythrose 4-phosphate + H2O <=> 2-Dehydro-3-deoxy-D-arabino-heptonate 7-phosphate + Orthophosphate (R01826, EC 2.5.1.54). Catalysed by 3-deoxy-7-phosphoheptulonate synthase: AC233_02425, AC233_29435.
2) 2-Dehydro-3-deoxy-D-arabino-heptonate 7-phosphate => 3-Dehydroquinate. 2-Dehydro-3-deoxy-D-arabino-heptonate 7-phosphate <=> 3-Dehydroquinate + Orthophosphate (R03083, EC 4.2.3.4). Catalysed by 3-dehydroquinate synthase: AC233_16445.
3) 3-Dehydroquinate => 3-Dehydroshikimate. 3-Dehydroquinate <=> 3-Dehydroshikimate + H2O (R03084, EC 4.2.1.10). Catalysed by 3-dehydroquinate dehydratase II: AC233_06885, AC233_15560, AC233_29055.
4) 3-Dehydroshikimate => Shikimate. Shikimate + NADP+ <=> 3-Dehydroshikimate + NADPH + H+ (R02413, EC 1.1.1.25). Catalysed by shikimate dehydrogenase: aroE (AC233_15530).
5) Shikimate => Shikimate 3-phosphate. ATP + Shikimate <=> ADP + Shikimate 3-phosphate (R02412, EC 2.7.1.71). Catalysed by shikimate kinase: AC233_16450.
6) Shikimate 3-phosphate => 5-O-(1-Carboxyvinyl)-3-phosphoshikimate. Phosphoenolpyruvate + Shikimate 3-phosphate <=> Orthophosphate + 5-O-(1-Carboxyvinyl)-3-phosphoshikimate (R03460, EC 2.5.1.19). Catalysed by 3-phosphoshikimate 1-carboxyvinyltransferase: AC233_13505.
7) 5-O-(1-Carboxyvinyl)-3-phosphoshikimate => Chorismate. 5-O-(1-Carboxyvinyl)-3-phosphoshikimate <=> Chorismate + Orthophosphate (R01714, EC 4.2.3.5). Catalysed by chorismate synthase: AC233_12435.

Tryptophan biosynthesis, chorismate => tryptophan (module M00023, complete in this genome)
1) Chorismate => Anthranilate. Chorismate + Ammonia <=> Anthranilate + Pyruvate + H2O (R00985, EC 4.1.3.27). Catalysed by anthranilate synthase component I: AC233_15950; anthranilate synthase component II: AC233_15955. Alternatively: Chorismate + L-Glutamine <=> Anthranilate + Pyruvate + L-Glutamate (R00986, EC 4.1.3.27). Catalysed by anthranilate synthase component I: AC233_15950; anthranilate synthase component II: AC233_15955.
2) Anthranilate => N-(5-Phospho-D-ribosyl)anthranilate. N-(5-Phospho-D-ribosyl)anthranilate + Diphosphate <=> Anthranilate + 5-Phospho-alpha-D-ribose 1-diphosphate (R01073, EC 2.4.2.18). Catalysed by anthranilate phosphoribosyltransferase: trpD (AC233_15960).
3) N-(5-Phospho-D-ribosyl)anthranilate <=> 1-(2-Carboxyphenylamino)-1-deoxy-D-ribulose 5-phosphate (R03509, EC 5.3.1.24). Catalysed by phosphoribosylanthranilate isomerase: AC233_25425.
4) 1-(2-Carboxyphenylamino)-1-deoxy-D-ribulose 5-phosphate => Indoleglycerol phosphate. 1-(2-Carboxyphenylamino)-1-deoxy-D-ribulose 5-phosphate <=> Indoleglycerol phosphate + CO2 + H2O (R03508, EC 4.1.1.48). Catalysed by indole-3-glycerol phosphate synthase: trpC (AC233_15965).
5) Indoleglycerol phosphate => L-Tryptophan. L-Serine + Indoleglycerol phosphate <=> L-Tryptophan + D-Glyceraldehyde 3-phosphate + H2O (R02722, EC 4.2.1.20). Catalysed by tryptophan synthase alpha chain: AC233_25410; tryptophan synthase beta chain: AC233_25420.

Ornithine biosynthesis, glutamate => ornithine (module M00028, complete in this genome)
1) L-Glutamate => N-Acetyl-L-glutamate. Acetyl-CoA + L-Glutamate <=> CoA + N-Acetyl-L-glutamate (R00259, EC 2.3.1.1). Catalysed by glutamate N-acetyltransferase / amino-acid N-acetyltransferase: argJ (AC233_15740); amino-acid N-acetyltransferase: AC233_11910.
2) N-Acetyl-L-glutamate => N-Acetyl-L-glutamate 5-phosphate. ATP + N-Acetyl-L-glutamate <=> ADP + N-Acetyl-L-glutamate 5-phosphate (R02649, EC 2.7.2.8). Catalysed by acetylglutamate kinase: AC233_00630.
3) N-Acetyl-L-glutamate 5-phosphate => N-Acetyl-L-glutamate 5-semialdehyde. N-Acetyl-L-glutamate 5-semialdehyde + Orthophosphate + NADP+ <=> N-Acetyl-L-glutamate 5-phosphate + NADPH + H+ (R03443, EC 1.2.1.38). Catalysed by N-acetyl-gamma-glutamyl-phosphate reductase: AC233_16895, AC233_21315.
4) N-Acetyl-L-glutamate 5-semialdehyde => N-Acetylornithine. N-Acetylornithine + 2-Oxoglutarate <=> N-Acetyl-L-glutamate 5-semialdehyde + L-Glutamate (R02283, EC 2.6.1.11). Catalysed by acetylornithine/N-succinyldiaminopimelate aminotransferase: argD.
5) N-Acetylornithine => L-Ornithine. N-Acetylornithine + H2O <=> Acetate + L-Ornithine (R00669, EC 3.5.1.16). Catalysed by acetylornithine deacetylase: AC233_05040, AC233_07705. Alternatively: N-Acetylornithine + L-Glutamate <=> L-Ornithine + N-Acetyl-L-glutamate (R02282, EC 2.3.1.35). Catalysed by glutamate N-acetyltransferase / amino-acid N-acetyltransferase: argJ.

Glycolysis, core module involving three-carbon compounds (module M00002, complete in this genome)
1) Glycerone phosphate <=> D-Glyceraldehyde 3-phosphate. D-Glyceraldehyde 3-phosphate <=> Glycerone phosphate (R01015, EC 5.3.1.1). Catalysed by triosephosphate isomerase (TIM): AC233_05365.
2) D-Glyceraldehyde 3-phosphate <=> 3-Phospho-D-glyceroyl phosphate. D-Glyceraldehyde 3-phosphate + Orthophosphate + NAD+ <=> 3-Phospho-D-glyceroyl phosphate + NADH + H+ (R01061, EC 1.2.1.12). Catalysed by glyceraldehyde 3-phosphate dehydrogenase (phosphorylating): gapA (AC233_15410).
3) 3-Phospho-D-glyceroyl phosphate <=> 3-Phospho-D-glycerate. ATP + 3-Phospho-D-glycerate <=> ADP + 3-Phospho-D-glyceroyl phosphate (R01512, EC 2.7.2.3). Catalysed by phosphoglycerate kinase: AC233_14885.
4) 3-Phospho-D-glycerate <=> 2-Phospho-D-glycerate. 2-Phospho-D-glycerate <=> 3-Phospho-D-glycerate (R01518, EC 5.4.2.11). Catalysed by 2,3-bisphosphoglycerate-dependent phosphoglycerate mutase: gpmA (AC233_01515); 2,3-bisphosphoglycerate-dependent phosphoglycerate mutase: AC233_15210.
5) 2-Phospho-D-glycerate <=> Phosphoenolpyruvate. 2-Phospho-D-glycerate <=> Phosphoenolpyruvate + H2O (R00658, EC 4.2.1.11). Catalysed by enolase 1/2/3: eno (AC233_11635).
6) Phosphoenolpyruvate => Pyruvate. ATP + Pyruvate <=> ADP + Phosphoenolpyruvate (R00200, EC 2.7.1.40). Catalysed by pyruvate kinase: AC233_14880.

Threonine biosynthesis, aspartate => homoserine => threonine (module M00018, complete in this genome)
1) L-Aspartate => 4-Phospho-L-aspartate. Reaction R00480 (AC233_11360), as in step 1 of module M00016.
2) 4-Phospho-L-aspartate => L-Aspartate 4-semialdehyde. Reaction R02291 (AC233_25440), as in step 2 of module M00016.
3) L-Aspartate 4-semialdehyde => L-Homoserine. L-Homoserine + NAD+ <=> L-Aspartate 4-semialdehyde + NADH + H+ (R01773, EC 1.1.1.3). Catalysed by homoserine dehydrogenase: AC233_07380. Alternatively: L-Homoserine + NADP+ <=> L-Aspartate 4-semialdehyde + NADPH + H+ (R01775, EC 1.1.1.3). Catalysed by homoserine dehydrogenase: AC233_07380.
4) L-Homoserine => O-Phospho-L-homoserine. ATP + L-Homoserine <=> ADP + O-Phospho-L-homoserine (R01771, EC 2.7.1.39). Catalysed by homoserine kinase type II: AC233_25235.
5) O-Phospho-L-homoserine => L-Threonine. O-Phospho-L-homoserine + H2O <=> L-Threonine + Orthophosphate (R01466, EC 4.2.3.1). Catalysed by threonine synthase: AC233_07385.

Pentose phosphate pathway, non-oxidative phase, fructose-6P => ribose-5P (module M00007, complete in this genome)
1) D-Fructose 6-phosphate + D-Glyceraldehyde 3-phosphate <=> D-Erythrose 4-phosphate + D-Xylulose 5-phosphate (R01067, EC 2.2.1.1). Catalysed by transketolase: AC233_15415, AC233_20250, AC233_22085, AC233_24580, AC233_24585, AC233_25595, AC233_25600.
2) D-Erythrose 4-phosphate + D-Fructose 6-phosphate <=> Sedoheptulose 7-phosphate + D-Glyceraldehyde 3-phosphate. Sedoheptulose 7-phosphate + D-Glyceraldehyde 3-phosphate <=> D-Erythrose 4-phosphate + D-Fructose 6-phosphate (R08575, EC 2.2.1.2). Catalysed by transaldolase: AC233_04545.
3) Sedoheptulose 7-phosphate + D-Glyceraldehyde 3-phosphate <=> D-Ribose 5-phosphate + D-Xylulose 5-phosphate (R01641, EC 2.2.1.1). Catalysed by transketolase: AC233_15415, AC233_20250, AC233_22085, AC233_24580, AC233_24585, AC233_25595, AC233_25600.
4) D-Xylulose 5-phosphate <=> D-Ribulose 5-phosphate. D-Ribulose 5-phosphate <=> D-Xylulose 5-phosphate (R01529, EC 5.1.3.1). Catalysed by ribulose-phosphate 3-epimerase: AC233_15940, AC233_22075.
5) D-Ribulose 5-phosphate <=> D-Ribose 5-phosphate. D-Ribose 5-phosphate <=> D-Ribulose 5-phosphate (R01056, EC 5.3.1.6). Catalysed by ribose 5-phosphate isomerase A: AC233_06960.

Serine biosynthesis, glycerate-3P => serine (module M00020, complete in this genome)
1) 3-Phospho-D-glycerate <=> 3-Phosphonooxypyruvate. 3-Phospho-D-glycerate + NAD+ <=> 3-Phosphonooxypyruvate + NADH + H+ (R01513, EC 1.1.1.95). Catalysed by D-3-phosphoglycerate dehydrogenase / 2-oxoglutarate reductase: AC233_00450.
2) 3-Phosphonooxypyruvate <=> O-Phospho-L-serine. O-Phospho-L-serine + 2-Oxoglutarate <=> 3-Phosphonooxypyruvate + L-Glutamate (R04173, EC 2.6.1.52). Catalysed by phosphoserine aminotransferase: AC233_13525.
3) O-Phospho-L-serine => L-Serine. O-Phospho-L-serine + H2O <=> L-Serine + Orthophosphate (R00582, EC 3.1.3.3). Catalysed by phosphoserine phosphatase: AC233_07620.

Phenylalanine biosynthesis, chorismate => phenylpyruvate => phenylalanine (module M00024, complete in this genome)
1) Chorismate <=> Prephenate (R01715, EC 5.4.99.5). Catalysed by chorismate mutase: AC233_13840; chorismate mutase / prephenate dehydratase: AC233_13520.
2) Prephenate => Phenylpyruvate. Prephenate <=> Phenylpyruvate + H2O + CO2 (R01373, EC 4.2.1.51, 4.2.1.91). Catalysed by cyclohexadienyl dehydratase: AC233_17615; chorismate mutase / prephenate dehydratase: AC233_13520.
3) Phenylpyruvate => L-Phenylalanine. L-Phenylalanine + 2-Oxoglutarate <=> Phenylpyruvate + L-Glutamate (R00694, EC 2.6.1.57, 2.6.1.9). Catalysed by histidinol-phosphate aminotransferase: AC233_01720, AC233_13515, AC233_16255; aromatic-amino-acid transaminase: AC233_05665, AC233_20485.

Tyrosine biosynthesis, chorismate => HPP => tyrosine (module M00025, complete in this genome)
1) Chorismate => Prephenate. Reaction R01715 (AC233_13840, AC233_13520), as in step 1 of module M00024.
2) Prephenate => 3-(4-Hydroxyphenyl)pyruvate. Prephenate + NAD+ <=> 3-(4-Hydroxyphenyl)pyruvate + CO2 + NADH + H+ (R01728, EC 1.3.1.12). Catalysed by prephenate dehydrogenase: AC233_13510.
3) 3-(4-Hydroxyphenyl)pyruvate => L-Tyrosine. L-Tyrosine + 2-Oxoglutarate <=> 3-(4-Hydroxyphenyl)pyruvate + L-Glutamate (R00734, EC 2.6.1.57, 2.6.1.9). Catalysed by histidinol-phosphate aminotransferase: AC233_01720, AC233_13515, AC233_16255; aromatic-amino-acid transaminase: AC233_05665, AC233_20485.

Citrate cycle, first carbon oxidation, oxaloacetate => 2-oxoglutarate (module M00010, complete in this genome)
1) Oxaloacetate + Acetyl-CoA => Citrate. Citrate + CoA <=> Acetyl-CoA + H2O + Oxaloacetate (R00351, EC 2.3.3.1, 2.3.3.5). Catalysed by citrate synthase: AC233_14415, gltA (AC233_25625); 2-methylcitrate synthase: AC233_24300, AC233_25670.
2) Citrate => Isocitrate. Citrate <=> cis-Aconitate + H2O (R01325, EC 4.2.1.3). Catalysed by aconitate hydratase A / 2-methylisocitrate dehydratase: acnA (AC233_09585), acnA (AC233_25685). Then: Isocitrate <=> cis-Aconitate + H2O (R01900, EC 4.2.1.3). Catalysed by aconitate hydratase A / 2-methylisocitrate dehydratase: acnA. Alternatively: Citrate <=> Isocitrate (R01324, EC 4.2.1.3). Catalysed by aconitate hydratase A / 2-methylisocitrate dehydratase: acnA.
3) Isocitrate => 2-Oxoglutarate. Isocitrate + NADP+ <=> Oxalosuccinate + NADPH + H+ (R01899, EC 1.1.1.42). Catalysed by isocitrate dehydrogenase: AC233_14340, AC233_27220. Then: Oxalosuccinate <=> 2-Oxoglutarate + CO2 (R00268, EC 1.1.1.42). Catalysed by isocitrate dehydrogenase: AC233_14340, AC233_27220. Alternatively: Isocitrate + NADP+ <=> 2-Oxoglutarate + CO2 + NADPH + H+ (R00267, EC 1.1.1.42). Catalysed by isocitrate dehydrogenase: AC233_14340, AC233_27220.

Proline biosynthesis, glutamate => proline (module M00015, complete in this genome)
1) L-Glutamate => L-Glutamyl 5-phosphate. ATP + L-Glutamate <=> ADP + L-Glutamyl 5-phosphate (R00239, EC 2.7.2.11). Catalysed by glutamate 5-kinase: AC233_15665.
2) L-Glutamyl 5-phosphate => L-Glutamate 5-semialdehyde. L-Glutamate 5-semialdehyde + Orthophosphate + NADP+ <=> L-Glutamyl 5-phosphate + NADPH + H+ (R03313, EC 1.2.1.41). Catalysed by glutamate-5-semialdehyde dehydrogenase: AC233_15345.
3) L-Glutamate 5-semialdehyde => (S)-1-Pyrroline-5-carboxylate. L-Glutamate 5-semialdehyde <=> (S)-1-Pyrroline-5-carboxylate + H2O (R03314). Non-enzymatic.
4) (S)-1-Pyrroline-5-carboxylate => L-Proline. L-Proline + NADP+ <=> (S)-1-Pyrroline-5-carboxylate + NADPH + H+ (R01251, EC 1.5.1.2). Catalysed by pyrroline-5-carboxylate reductase: AC233_02375.

Arginine biosynthesis, ornithine => arginine (module M00844, complete in this genome)
1) Carbamoyl phosphate + L-Ornithine => L-Citrulline. Carbamoyl phosphate + L-Ornithine <=> Orthophosphate + L-Citrulline (R01398, EC 2.1.3.3). Catalysed by ornithine carbamoyltransferase: AC233_14520, AC233_31520.
2) L-Citrulline + L-Aspartate => N-(L-Arginino)succinate. ATP + L-Citrulline + L-Aspartate <=> AMP + Diphosphate + N-(L-Arginino)succinate (R01954, EC 6.3.4.5). Catalysed by argininosuccinate synthase: AC233_14525.
3) N-(L-Arginino)succinate => L-Arginine + Fumarate. N-(L-Arginino)succinate <=> Fumarate + L-Arginine (R01086, EC 4.3.2.1). Catalysed by argininosuccinate lyase: AC233_04040.

Methionine biosynthesis, aspartate => homoserine => methionine (module M00017, partly present)
1) L-Aspartate => 4-Phospho-L-aspartate. Reaction R00480 (AC233_11360), as in step 1 of module M00016.
2) 4-Phospho-L-aspartate => L-Aspartate 4-semialdehyde. Reaction R02291 (AC233_25440), as in step 2 of module M00016.
3) L-Aspartate 4-semialdehyde => L-Homoserine. Reaction R01773 (AC233_07380), as in step 3 of module M00018. Alternatively: Reaction R01775 (AC233_07380), as in step 3 of module M00018.
4) L-Homoserine => O-Succinyl-L-homoserine. Succinyl-CoA + L-Homoserine <=> CoA + O-Succinyl-L-homoserine (R01777, EC 2.3.1.46). Catalysed by homoserine O-acetyltransferase/O-succinyltransferase: metX (AC233_00615).
5) O-Succinyl-L-homoserine => L-Cystathionine. Reaction R03260. No gene is listed for this step.
6) From the product of step 3: L-Homoserine => O-Phospho-L-homoserine. Reaction R01771 (AC233_25235), as in step 4 of module M00018.
7) O-Phospho-L-homoserine => L-Cystathionine. Reaction R13363. No gene is listed for this step.
8) L-Cystathionine => L-Homocysteine. L-Cystathionine + H2O <=> L-Homocysteine + Ammonia + Pyruvate (R01286, EC 4.4.1.13). Catalysed by cysteine-S-conjugate beta-lyase: AC233_07610.
9) L-Homocysteine => L-Methionine. 5-Methyltetrahydrofolate + L-Homocysteine <=> Tetrahydrofolate + L-Methionine (R00946, EC 2.1.1.13). Catalysed by 5-methyltetrahydrofolate--homocysteine methyltransferase: AC233_01235.

Isoleucine biosynthesis, pyruvate => 2-oxobutanoate (module M00535, partly present)
1) Pyruvate => (R)-2-Methylmalate. Reaction R07399. No gene is listed for this step.
2) (R)-2-Methylmalate => 2-Methylmaleate. (R)-2-Methylmalate <=> 2-Methylmaleate + H2O (R03896, EC 4.2.1.35). Catalysed by 3-isopropylmalate/(R)-2-methylmalate dehydratase large subunit: AC233_03095, AC233_12325, AC233_25460; 3-isopropylmalate/(R)-2-methylmalate dehydratase small subunit: AC233_03100, AC233_25450.
3) 2-Methylmaleate => D-erythro-3-Methylmalate. 2-Methylmaleate + H2O <=> D-erythro-3-Methylmalate (R03898, EC 4.2.1.35). Catalysed by 3-isopropylmalate/(R)-2-methylmalate dehydratase large subunit: AC233_03095, AC233_12325, AC233_25460; 3-isopropylmalate/(R)-2-methylmalate dehydratase small subunit: AC233_03100, AC233_25450.
4) D-erythro-3-Methylmalate => 2-Oxobutanoate. 2-Oxobutanoate + CO2 + NADH + H+ <=> D-erythro-3-Methylmalate + NAD+ (R00994, EC 1.1.1.85). Catalysed by 3-isopropylmalate dehydrogenase: AC233_25445.

Further reactions
N-Acetyl-L-citrulline => L-Citrulline. N-Acetyl-L-citrulline + H2O <=> Acetate + L-Citrulline (R09107, EC 3.5.1.16). Catalysed by acetylornithine deacetylase: AC233_05040, AC233_07705.
L-Threonine => 2-Oxobutanoate. L-Threonine <=> 2-Oxobutanoate + Ammonia (R00996, EC 4.3.1.19). Catalysed by threonine dehydratase: AC233_02005, AC233_07700, AC233_08675, eutB (AC233_27910).
L-Methionine => S-Adenosyl-L-methionine. Orthophosphate + Diphosphate + S-Adenosyl-L-methionine <=> ATP + L-Methionine + H2O (R00177, EC 2.5.1.6). Catalysed by S-adenosylmethionine synthetase: AC233_00700.
S-Adenosyl-L-homocysteine => S-Ribosyl-L-homocysteine. S-Adenosyl-L-homocysteine + H2O <=> S-Ribosyl-L-homocysteine + Adenine (R00194, EC 3.2.2.9). Catalysed by adenosylhomocysteine nucleosidase: AC233_12530.
D-Fructose 1,6-bisphosphate <=> D-Glyceraldehyde 3-phosphate. D-Fructose 1,6-bisphosphate <=> Glycerone phosphate + D-Glyceraldehyde 3-phosphate (R01068, EC 4.1.2.13). Catalysed by fructose-bisphosphate aldolase, class I: AC233_20155; fructose-bisphosphate aldolase, class II: AC233_14875, AC233_22080.
Prephenate => L-Arogenate. Oxaloacetate + L-Arogenate <=> L-Aspartate + Prephenate (R01731, EC 2.6.1.57). Catalysed by aromatic-amino-acid transaminase: AC233_05665, AC233_20485.
L-Arogenate => L-Phenylalanine. L-Arogenate <=> L-Phenylalanine + H2O + CO2 (R00691, EC 4.2.1.51, 4.2.1.91). Catalysed by cyclohexadienyl dehydratase: AC233_17615; chorismate mutase / prephenate dehydratase: AC233_13520.
L-Serine => O-Acetyl-L-serine. L-Serine + Acetyl-CoA <=> O-Acetyl-L-serine + CoA (R00586, EC 2.3.1.30). Catalysed by serine O-acetyltransferase: AC233_11405, AC233_27825.
D-Ribose 5-phosphate => 5-Phospho-alpha-D-ribose 1-diphosphate. ATP + D-Ribose 5-phosphate <=> AMP + 5-Phospho-alpha-D-ribose 1-diphosphate (R01049, EC 2.7.6.1). Catalysed by ribose-phosphate pyrophosphokinase: AC233_01735.
3-Methyl-2-oxobutanoic acid => alpha-Isopropylmalate. alpha-Isopropylmalate + CoA <=> Acetyl-CoA + 3-Methyl-2-oxobutanoic acid + H2O (R01213, EC 2.3.3.13). Catalysed by 2-isopropylmalate synthase: AC233_05325, AC233_12185.
alpha-Isopropylmalate => (2R,3S)-3-Isopropylmalate. (2R,3S)-3-Isopropylmalate <=> alpha-Isopropylmalate (R10170, EC 4.2.1.33). Catalysed by 3-isopropylmalate/(R)-2-methylmalate dehydratase large subunit: AC233_03095, AC233_12325, AC233_25460; 3-isopropylmalate/(R)-2-methylmalate dehydratase small subunit: AC233_03100, AC233_25450.
(2R,3S)-3-Isopropylmalate => 4-Methyl-2-oxopentanoate. (2R,3S)-3-Isopropylmalate + NAD+ <=> 4-Methyl-2-oxopentanoate + CO2 + NADH + H+ (R10052, EC 1.1.1.85). Catalysed by 3-isopropylmalate dehydrogenase: AC233_25445.
L-Aspartate => L-Alanine. L-Aspartate <=> L-Alanine + CO2 (R00397, EC 4.1.1.12). Catalysed by aspartate 4-decarboxylase: AC233_02730, AC233_21280.
L-Glutamate => L-Glutamine. ATP + L-Glutamate + Ammonia <=> ADP + Orthophosphate + L-Glutamine (R00253, EC 6.3.1.2). Catalysed by glutamine synthetase: AC233_08380, glnA (AC233_11870).
L-Glutamine => L-Glutamate. 2 L-Glutamate + NADP+ <=> L-Glutamine + 2-Oxoglutarate + NADPH + H+ (R00114, EC 1.4.1.13). Catalysed by glutamate synthase (NADPH) large chain: AC233_16420; glutamate synthase (NADPH) small chain: gltD (AC233_16415).
L-Threonine <=> Glycine. L-Threonine <=> Glycine + Acetaldehyde (R00751, EC 4.1.2.48). Catalysed by threonine aldolase: AC233_12640, AC233_23880.
Glycine <=> L-Serine. 5,10-Methylenetetrahydrofolate + Glycine + H2O <=> Tetrahydrofolate + L-Serine (R00945, EC 2.1.2.1). Catalysed by glycine hydroxymethyltransferase: glyA (AC233_02615), glyA (AC233_33635).
L-Serine => Pyruvate. L-Serine <=> Pyruvate + Ammonia (R00220, EC 4.3.1.17, 4.3.1.19). Catalysed by L-serine dehydratase: AC233_17585, AC233_33400; threonine dehydratase: AC233_02005, AC233_07700, AC233_08675, eutB.
2-Oxoglutarate <=> L-Glutamate. L-Alanine + 2-Oxoglutarate <=> Pyruvate + L-Glutamate (R00258, EC 2.6.1.2). Catalysed by alanine-synthesizing transaminase: AC233_07375.
(S)-1-Pyrroline-5-carboxylate => L-Proline. L-Proline + NAD+ <=> (S)-1-Pyrroline-5-carboxylate + NADH + H+ (R01248, EC 1.5.1.2). Catalysed by pyrroline-5-carboxylate reductase: AC233_02375.
O-Acetyl-L-serine => S-Sulfo-L-cysteine. O-Acetyl-L-serine + Thiosulfate <=> S-Sulfo-L-cysteine + Acetate (R03132, EC 2.5.1.144). Catalysed by S-sulfo-L-cysteine synthase (O-acetyl-L-serine-dependent): AC233_13455.
L-Histidinol => L-Histidine. L-Histidinol + 2 NAD+ + H2O <=> L-Histidine + 2 NADH + 2 H+ (R01158, EC 1.1.1.23). Catalysed by histidinol dehydrogenase: AC233_16260.
L-Leucine <=> 4-Methyl-2-oxopentanoate. L-Leucine + 2-Oxoglutarate <=> 4-Methyl-2-oxopentanoate + L-Glutamate (R01090, EC 2.6.1.42). Catalysed by branched-chain amino acid aminotransferase: AC233_14900.

Modules complete in this genome
Valine/isoleucine biosynthesis, pyruvate => valine / 2-oxobutanoate => isoleucine (M00019)
Serine biosynthesis, glycerate-3P => serine (M00020)
Shikimate pathway, phosphoenolpyruvate + erythrose-4P => chorismate (M00022)
Tryptophan biosynthesis, chorismate => tryptophan (M00023)
Phenylalanine biosynthesis, chorismate => phenylpyruvate => phenylalanine (M00024)
Tyrosine biosynthesis, chorismate => HPP => tyrosine (M00025)
Histidine biosynthesis, PRPP => histidine (M00026)
Ornithine biosynthesis, glutamate => ornithine (M00028)
Citrate cycle, first carbon oxidation, oxaloacetate => 2-oxoglutarate (M00010)
Glycolysis, core module involving three-carbon compounds (M00002)
PRPP biosynthesis, ribose-5P => PRPP (M00005)
Pentose phosphate pathway, non-oxidative phase, fructose-6P => ribose-5P (M00007)
Proline biosynthesis, glutamate => proline (M00015)
Lysine biosynthesis, succinyl-DAP pathway, aspartate => lysine (M00016)
Threonine biosynthesis, aspartate => homoserine => threonine (M00018)
Isoleucine biosynthesis, threonine => 2-oxobutanoate => isoleucine (M00570)
Leucine biosynthesis, 2-oxoisovalerate => 2-oxoisocaproate (M00432)
Arginine biosynthesis, ornithine => arginine (M00844)
